One subsystem of AGORA2 Clostridium bolteae 90A9, a genome-scale metabolic model of Clostridium bolteae 90A9, version 2.01: 4 reactions and 11 genes.

- D-arabino-6-Phospho-hex-3-ulose <-> D-Fructose 6-phosphate in the cytosol. 6-phospho-3-hexuloisomerase (EC 5.3.1.27), encoded by (hxlB or hxlB) or (HMPREF1085_RS09655 or HMPREF1085_RS13170 or HMPREF1085_RS21315 or HMPREF1085_RS25405 or HMPREF1085_RS09655 or HMPREF1085_RS03240 or HMPREF1085_RS09640 or HMPREF1085_RS19670 or HMPREF1085_RS25410). MetaNetX MNXR85335.
- alpha,beta-Dihydroxyethyl-ThDP + formaldehyde <-> glycerone + H+ + Thiamine diphosphate in the cytosol. alpha,beta-Dihydroxyethyl-TPP:formaldehyde glycolaldehydetransferase, encoded by dxs.
- formaldehyde + D-xylulose 5-phosphate(2-) <-> glycerone + Glyceraldehyde 3-phosphate in the cytosol. D-Xylulose-5-phosphate:formaldehyde glycolaldehydetransferase, encoded by dxs.
- H2O + 5,10-Methenyl-5,6,7,8-tetrahydromethanopterin <-> N(5)-formyl-5,6,7,8-tetrahydromethanopterin + H+ in the cytosol. 5,10-Methenyltetrahydromethanopterin 10-hydrolase (decyclizing) (EC 3.5.4.27), encoded by mch. MetaNetX MNXR5519.

Genes: hxlB, HMPREF1085_RS09655, HMPREF1085_RS13170, HMPREF1085_RS21315, HMPREF1085_RS25405, HMPREF1085_RS03240, HMPREF1085_RS09640, HMPREF1085_RS19670, HMPREF1085_RS25410, dxs, mch

Subsystem: Methane metabolism